KBase model GCF_000015505.1, a genome-scale metabolic model of Polaromonas naphthalenivorans CJ2: subsystems with one or two reactions
The model file names no subsystems; reactions are grouped by the subsystem or pathway that their identifiers have in BiGG, VMH, KEGG or MetaCyc, so a group may be only a fragment of its pathway.

Biosynthesis of siderophore group nonribosomal peptides
- H2O + Isochorismate => Pyruvate + 2,3-Dihydroxy-2,3-dihydrobenzoate in the cytosol. Isochorismate pyruvate-hydrolase (EC 3.3.2.1), encoded by PNAP_RS09010.

Cysteine Metabolism
- H2O + ATP + GTP + Sulfate <=> Phosphate + PPi + GDP + H+ + APS in the cytosol. Sulfate adenyltransferase, encoded by PNAP_RS12160 and PNAP_RS12165.
- H2S2O3 + O-Acetyl-L-serine + trdrd => Acetate + H+ + Sulfite + L-Cysteine + trdox in the cytosol. O3-acetyl-L-serine:thiosulfate 2-amino-2-carboxyethyltransferase (reducing, L-cysteine-forming) (EC 2.5.1.47, 2.5.1.49), encoded by PNAP_RS17205 and PNAP_RS02790.

superpathway of (Kdo)2-lipid A biosynthesis
- D-Arabinose5-phosphate <=> D-Ribulose5-phosphate in the cytosol. D-arabinose-5-phosphate aldose-ketose-isomerase (EC 5.3.1.13), encoded by PNAP_RS20475.

(aminomethyl)phosphonate degradation
- H2O + PPi => 2 Phosphate + H+ in the cytosol. diphosphate phosphohydrolase (EC 3.6.1.1), encoded by PNAP_RS08505.

Lipid A-core biosynthesis (E. coli K-12)
- 3 H+ + kdo2-lipid a + ADP-L-glycero-D-manno-heptose <=> ADP + heptosyl-kdo2-lipidA in the cytosol. heptosyltransferase I (LPS core synthesis) (EC 2.4.-.-), encoded by PNAP_RS05555.
- ADP-L-glycero-D-manno-heptose + heptosyl-kdo2-lipidA <=> ADP + heptosyl-heptosyl-kdo2-lipidA in the cytosol. heptosyltransferase II (LPS core synthesis) (EC 2.-.-.-), encoded by PNAP_RS00740 and PNAP_RS01575.

Taurine and hypotaurine metabolism
- ATP + Acetate <=> ADP + Acetylphosphate in the cytosol. ATP:acetate phosphotransferase (EC 2.7.2.1, 2.7.2.15), encoded by PNAP_RS22350 and PNAP_RS17810.
- Phosphate + Acetyl-CoA <=> CoA + Acetylphosphate in the cytosol. acetyl-CoA:phosphate acetyltransferase (EC 2.3.1.8), encoded by PNAP_RS17805.

Transport, Vacuolar
- H2O [cytosol] => H2O [extracellular space]. H2Ot5, no gene assigned.

Inositol phosphate metabolism
- H2O + Inositol 1-phosphate => Phosphate + L-Inositol in the cytosol. 1D-myo-Inositol 1-phosphate phosphohydrolase (EC 3.1.3.25), encoded by PNAP_RS06905.
- H2O + Inositol 4-phosphate => Phosphate + L-Inositol in the cytosol. 1D-myo-Inositol 4-phosphate phosphohydrolase (EC 3.1.3.25), encoded by PNAP_RS06905.

Purine and Pyrimidine Biosynthesis
- S-Dihydroorotate + Menaquinone 8 => Orotate + Menaquinol 8 in the cytosol. dihydroorotic acid (menaquinone-8) (EC 1.3.3.1), encoded by PNAP_RS13070.

Methane metabolism
- H2O + D-fructose-1,6-bisphosphate => Phosphate + D-fructose-6-phosphate in the cytosol. D-Fructose-1,6-bisphosphate 1-phosphohydrolase (EC 3.1.3.11), encoded by PNAP_RS09935 and PNAP_RS05320.
- D-fructose-1,6-bisphosphate <=> Glycerone-phosphate + Glyceraldehyde3-phosphate in the cytosol. D-fructose-1,6-bisphosphate D-glyceraldehyde-3-phosphate-lyase (glycerone-phosphate-forming) (EC 4.1.2.13), encoded by PNAP_RS19335 and PNAP_RS09965.

Naphthalene degradation
- Succinyl-CoA + Naphthyl-2-methyl-succinic acid <=> Succinate + Naphthyl-2-methyl-succinyl-CoA in the cytosol. rxn04713 (EC 2.8.3.-), encoded by PNAP_RS13485.

Cyanoamino acid metabolism
- L-Glutamate + L-3-Cyanoalanine <=> H2O + gamma-Glutamyl-beta-cyanoalanine in the cytosol. (5-Glutamyl)-peptide:amino-acid 5-glutamyltransferase (EC 2.3.2.2), encoded by PNAP_RS08025.

Butirosin and neomycin biosynthesis
- NADH + FMN + 2 H+ => NAD + FMNH2 in the cytosol. FMNH2:NAD+ oxidoreductase (EC 1.5.1.-, 1.5.1.29, 1.5.1.39), encoded by PNAP_RS02775 and PNAP_RS12115.

catechol degradation to beta-ketoadipate
- Muconolactone <=> H+ + cis,cis-Muconate in the cytosol. 2,5-Dihydro-5-oxofuran-2-acetate lyase (decyclizing) (EC 5.5.1.1), encoded by PNAP_RS10630.
- Muconolactone <=> 3-oxoadipate-enol-lactone in the cytosol. 5-oxo-2,5-dihydrofuran-2-acetate delta3-delat2-isomerase (EC 5.3.3.4), encoded by PNAP_RS10625.

Teichoic acid biosynthesis
- Isopentenyldiphosphate + all-trans-Hexaprenyl diphosphate => PPi + H+ + all-trans-Heptaprenyl diphosphate in the cytosol. trans-hexaprenyltranstransferase (EC 2.5.1.-, 2.5.1.30), encoded by PNAP_RS03725 and PNAP_RS20815.

superpathway of phospholipid biosynthesis I (bacteria)
- Glycerol-3-phosphate + strcoa => CoA + 1-octadecanoyl-sn-glycerol 3-phosphate in the cytosol. acyl-CoA:sn-glycerol-3-phosphate 1-O-acyltransferase (EC 2.3.1.15), encoded by PNAP_RS15390 and PNAP_RS05375.

Peptidoglycan Metabolism
- ATP + NH3 + Undecaprenyl-diphospho-N-acetylmuramoyl-(N-acetylglucosamine)-L-alanyl-D-glutamyl-L-lysyl-D-alanyl-D-alanine => ADP + Phosphate + H+ + Undecaprenyl-diphospho-N-acetylmuramoyl-(N-acetylglucosamine)-L-alanyl-D-glutaminyl-L-lysyl-D-alanyl-D-alanine in the cytosol. Undecaprenyl-diphospho-N-acetylmuramoyl-(N-acetylglucosamine)- (EC 6.3.1.2), encoded by PNAP_RS13885.

Tyrosine metabolism
- 5-Carboxymethyl-2-hydroxymuconate <=> 5-Carboxy-2-oxohept-3-enedioate in the cytosol. 5-Carboxymethyl-2-hydroxymuconate delta2,delta4-2-oxo,delta3-isomerase (EC 5.3.3.10), encoded by PNAP_RS00680 and PNAP_RS13575 and PNAP_RS03065.

Galactose metabolism
- ATP + D-Tagatose 6-phosphate <=> ADP + H+ + D-Tagatose 1,6-biphosphate in the cytosol. ATP:D-tagatose-6-phosphate 1-phosphotransferase (EC 2.7.1.11, 2.7.1.144, 2.7.1.56), encoded by PNAP_RS10440.
- UDP-glucose <=> UDP-galactose in the cytosol. UDPglucose 4-epimerase (EC 5.1.3.2), encoded by PNAP_RS17390 and PNAP_RS13580 and PNAP_RS05275.

superoxide radicals degradation
- 2 H+ + 2 O2- => O2 + H2O2 in the cytosol. Superoxide:superoxide oxidoreductase (EC 1.15.1.1), encoded by PNAP_RS09660.

superpathway of chorismate metabolism
- H2O + GTP => Formate + H+ + 7,8-Dihydroneopterin 3'-triphosphate in the cytosol. GTP 7,8-8,9-dihydrolase (EC 3.5.4.16), encoded by PNAP_RS04545.
- 1-4-Dihydroxy-2-naphthoate + Farnesylfarnesylgeraniol => CO2 + PPi + 2-Demethylmenaquinol 8 in the cytosol. 1,4-dihydroxy-2-naphthoate octaprenyltransferase (EC 2.5.1.74), no gene assigned.

Citric Acid Cycle
- Fumarate + Menaquinol 8 <=> Succinate + Menaquinone 8 in the cytosol. fumarate reductase (EC 1.3.99.1), encoded by PNAP_RS15175 or (PNAP_RS15165 and PNAP_RS15170) or (PNAP_RS15175 and PNAP_RS15180).
- Fumarate + 2-Demethylmenaquinol 8 <=> Succinate + 2-Demethylmenaquinone 8 in the cytosol. fumarate reductase (EC 1.3.99.1), encoded by PNAP_RS15175 or (PNAP_RS15165 and PNAP_RS15170) or (PNAP_RS15175 and PNAP_RS15180).

Oxidoreduction of electron transfer metabolites
- NADH [cytosol] + 4.5 H+ [cytosol] + Ubiquinone-8 [cytosol] <=> NAD [cytosol] + 3.5 H+ [extracellular space] + Ubiquinol-8 [cytosol]. NADH dehydrogenase (ubiquinone-8 & 3.5 protons) (EC 1.6.5.3), encoded by PNAP_RS07120 and PNAP_RS07140 and PNAP_RS07170 and PNAP_RS07165 and PNAP_RS07160 and PNAP_RS07145 and PNAP_RS07150 and PNAP_RS07155 and PNAP_RS07110 and PNAP_RS07175 and PNAP_RS07130 and PNAP_RS07135 and PNAP_RS07125 and PNAP_RS07115.

rubber biosynthesis
- Isopentenyldiphosphate + Farnesyldiphosphate => PPi + H+ + trans,trans,cis-Geranylgeranyl diphosphate in the cytosol. Farnesyl diphosphate:Isopentenyl diphosphate farnesyl cistransferase (EC 2.5.1.-), encoded by PNAP_RS08820 and PNAP_RS15935.

Alanine and Aspartate Metabolism
- H2O + FAD + H+ + D-Alanine <=> NH3 + Pyruvate + FADH2 in the cytosol. D-Amino acid dehydrogenase (EC 1.4.99.1), encoded by PNAP_RS00470 and PNAP_RS08790.

Lipids
- NADH + H+ + (2E)-Hexadecenoyl-CoA => NAD + Palmitoyl-CoA in the cytosol. acyl-CoA dehydrogenase (hexadecanoyl-CoA), encoded by PNAP_RS13490 and PNAP_RS10660 and PNAP_RS10680.

heterolactic fermentation
- NAD + 6-Phospho-D-gluconate <=> NADH + CO2 + D-Ribulose5-phosphate in the cytosol. rxn11040 (EC 1.1.1.343, 1.1.1.44), encoded by PNAP_RS22365.

ATP biosynthesis
- ADP [cytosol] + Phosphate [cytosol] + 4 H+ [extracellular space] <=> H2O [cytosol] + ATP [cytosol] + 3 H+ [cytosol]. F(1)-ATPase (EC 3.6.3.14, 7.1.2.2), encoded by PNAP_RS11680 and PNAP_RS01260 and PNAP_RS11650 and PNAP_RS01240 and PNAP_RS01245 and PNAP_RS01255 and PNAP_RS01220 and PNAP_RS01250.

adenosylcobalamin biosynthesis II (aerobic)
- S-Adenosyl-L-methionine + UroporphyrinogenIII <=> S-Adenosyl-homocysteine + H+ + Precorrin 1 in the cytosol. S-adenosyl-L-methionine:uroporphyrinogen-III C-methyltransferase (EC 2.1.1.107), encoded by PNAP_RS10790 and PNAP_RS07000.
- S-Adenosyl-L-methionine + Precorrin 1 <=> S-Adenosyl-homocysteine + Precorrin 2 in the cytosol. S-adenosyl-L-methionine:precorrin-1 C-methyltransferase (EC 2.1.1.107), encoded by PNAP_RS10790 and PNAP_RS07000.

aerobic respiration I (cytochrome c)
- NADH + H+ + Ubiquinone-8 => NAD + Ubiquinol-8 in the cytosol. dihydronicotinamide adenine dinucleotide-coenzyme Q reductase (EC 1.6.5.2, 1.6.5.3, 1.6.5.9), encoded by PNAP_RS06410.
- Succinate + Ubiquinone-8 <=> Fumarate + Ubiquinol-8 in the cytosol. fumarate reductase complex (i.e. FRD, involved in anaerobic respiration, repressed in aerobic respiration) (EC 1.3.5.1, 1.3.99.1), encoded by PNAP_RS15175 or (PNAP_RS15165 and PNAP_RS15170) or (PNAP_RS15175 and PNAP_RS15180).

ophiobolin F biosynthesis
- Isopentenyldiphosphate + Geranylgeranyl diphosphate => PPi + H+ + pendp in the cytosol. geranylgeranyl-diphosphate:isopentenyl-diphosphate transtransferase (EC 2.5.1.81), encoded by PNAP_RS03725 and PNAP_RS20815.

enterobacterial common antigen biosynthesis
- UDP-N-acetylglucosamine + Undecaprenylphosphate <=> UMP + Undecaprenyl diphospho N-acetyl-glucosamine in the cytosol. UDP-N-acetyl-D-glucosamine:undecaprenyl-phosphate N-acetyl-D-glucosamine phosphotransferase (EC 2.7.8.33), encoded by PNAP_RS15655.

Quinone Biosynthesis
- Isopentenyldiphosphate + pendp => PPi + H+ + all-trans-Hexaprenyl diphosphate in the cytosol. PPTT (EC 2.5.1.-, 2.5.1.33), encoded by PNAP_RS03725 and PNAP_RS20815.

Selenocompound metabolism
- H2O + ATP + Selenide <=> Phosphate + AMP + 2 H+ + Selenophosphate in the cytosol. ATP:selenide, water phosphotransferase (EC 2.7.9.3), encoded by PNAP_RS07520.

pyruvate fermentation to hexanol (engineered)
- NADH + H+ + (2E)-Hexenoyl-CoA => NAD + Hexanoyl-CoA in the cytosol. trans-2-hexenoyl-CoA  reductase (NAD+) (EC 1.3.1.44), encoded by PNAP_RS13490 and PNAP_RS10660 and PNAP_RS10680.

long-chain fatty acid activation
- ATP + CoA + ocdca => PPi + AMP + H+ + strcoa in the cytosol. acyl-coenzyme A ligase (EC 6.2.1.3), encoded by PNAP_RS01320 and PNAP_RS14330 and PNAP_RS05855 and PNAP_RS02330 and PNAP_RS10665 and PNAP_RS18005 and PNAP_RS18975.
- ATP + CoA + Myristic acid => PPi + AMP + H+ + Myristoyl-CoA in the cytosol. acyl-coenzyme A ligase (EC 6.2.1.3), encoded by PNAP_RS01320 and PNAP_RS14330 and PNAP_RS05855 and PNAP_RS02330 and PNAP_RS10665 and PNAP_RS18005 and PNAP_RS18975.

L-valine degradation I
- FADH2 + Methacrylyl-CoA => FAD + H+ + Isobutyryl-CoA in the cytosol. isobutyryl-CoA dehydrogenase (EC 1.3.8.-), encoded by PNAP_RS10745.

Valine, leucine, and isoleucine metabolism
- NAD + 3-Hydroxyisobutyrate <=> NADH + H+ + 3-Oxo-2-methylpropanoate in the cytosol. 3-Hydroxy-2-methylpropanoate:NAD+ oxidoreductase (EC 1.1.1.31), encoded by PNAP_RS08035 and PNAP_RS17360 and PNAP_RS10710 and PNAP_RS09600 and PNAP_RS09220 and PNAP_RS03965.
- NAD + 2-Isopropylmalate => NADH + CO2 + 4MOP in the cytosol. 3-isopropylmalate dehydrogenase, no gene assigned.

Carbon fixation pathways in prokaryotes
- Fumarate + FADH2 => FAD + Succinate + H+ in the cytosol. Succinate:(acceptor) oxidoreductase (EC 1.3.99.1), encoded by PNAP_RS15165 or PNAP_RS15170 or (PNAP_RS15175 and PNAP_RS15180).

superpathway of cytosolic glycolysis (plants), pyruvate dehydrogenase and TCA cycle
- NAD + CoA + 2-Oxoglutarate <=> NADH + CO2 + Succinyl-CoA in the cytosol. 2-Oxoglutarate dehydrogenase complex (EC 1.2.1.M9, 1.2.4.2, 1.8.1.4), encoded by PNAP_RS09300 or PNAP_RS09310 or PNAP_RS09305.

Carbohydrates and related molecules
- H+ + Tartrate => CO2 + Glycerate in the cytosol. (R,R)-tartrate carboxy-lyase (D-glycerate-forming) (EC 4.1.1.73), encoded by PNAP_RS08150 and PNAP_RS05060.

trehalose biosynthesis I
- UDP-glucose + D-glucose-6-phosphate <=> UDP + Trehalose 6-phosphate in the cytosol. UDPglucose:D-glucose-6-phosphate 1-alpha-D-glucosyltransferase (EC 2.4.1.15), encoded by PNAP_RS02605.

Nucleotide Metabolism
- AMP + Triphosphate <=> ADP + PPi in the cytosol. adenylate kinase (Inorganic triphosphate), encoded by PNAP_RS09625.

arsenic detoxification (mammals)
- Arsenite [cytosol] <=> Arsenite [extracellular space]. arsenite transporter via uniport, encoded by PNAP_RS22405.

superpathway of histidine, purine, and pyrimidine biosynthesis
- S-Dihydroorotate + Ubiquinone-8 => Orotate + Ubiquinol-8 in the cytosol. (S)-dihydroorotate:quinone oxidoreductase (EC 1.3.3.1, 1.3.5.2), encoded by PNAP_RS13070.

Transport, Outer Membrane Porin
- K+ [extracellular space] <=> K+ [cytosol]. Potassium uptake (EC 1.A.1.-.-), encoded by PNAP_RS11100 and PNAP_RS06120.

Respiration
- NADP + H+ + Reducedferredoxin <=> NADPH + Oxidizedferredoxin in the cytosol. Ferredoxin:NADP+ oxidoreductase (EC 1.18.1.2), encoded by PNAP_RS13665.

superpathway of purine nucleotides de novo biosynthesis II
- ATP + Formate + GAR => ADP + Phosphate + H+ + N-Formyl-GAR in the cytosol. glycinamide ribonucleotide transformylase (EC 2.1.2.-), encoded by PNAP_RS17820.

pentose phosphate pathway (oxidative branch) I
- NADP + D-glucose-6-phosphate <=> NADPH + H+ + 6-phospho-D-glucono-1-5-lactone in the cytosol. D-glucose-6-phosphate:NADP+ 1-oxidoreductase (EC 1.1.1.363, 1.1.1.49), encoded by PNAP_RS18465 and PNAP_RS03235.

beta-alanine biosynthesis II
- ATP + CoA + Propionate <=> PPi + AMP + H+ + Propionyl-CoA in the cytosol. Propanoate:CoA ligase (AMP-forming) (EC 6.2.1.1, 6.2.1.17), encoded by PNAP_RS09030.

Fatty acid activation
- ATP + CoA + octadecenoate => PPi + AMP + Octadecenoyl-CoA in the cytosol. fatty-acid--CoA ligase (octadecenoate), encoded by PNAP_RS01320 and PNAP_RS05855 and PNAP_RS14330 and PNAP_RS02330 and PNAP_RS10665 and PNAP_RS18005 and PNAP_RS18975.

L-lysine biosynthesis I
- Pyruvate + L-Aspartate4-semialdehyde => 2 H2O + H+ + Dihydrodipicolinate in the cytosol. L-Aspartate-4-semialdehyde hydro-lyase (adding pyruvate and cyclizing) (EC 4.2.1.52), no gene assigned.

Fatty acid synthesis
- 16 NADPH + 15 H+ + Acetoacetyl-ACP + 7 Malonyl-acyl-carrierprotein- => 8 H2O + 16 NADP + 7 CO2 + 7 ACP + Octadecanoyl-ACP in the cytosol. Fatty acid biosynthesis (n-C18:0), no gene assigned.

Threonine and Lysine Metabolism
- NADPH + NH3 + 2 H+ + tetrahydrodipicolinate => NADP + meso-2,6-Diaminopimelate in the cytosol. diaminopimelate dehydrogenase, no gene assigned.